Cardiolipin Biosynthesis CL(18:0/22:6(4Z,7Z,10Z,13Z,16Z,19Z)/20:5(5Z,8Z,11Z,14Z,17Z)/18:4(6Z,9Z,12Z,15Z)) (SMP0291199)

Organism: Mus musculus
Category: Metabolite Pathway / Metabolic

Summary:
Cardiolipin (CL) is an important component of the inner mitochondrial membrane where it constitutes about 20% of the total lipid composition. It is essential for the optimal function of numerous enzymes that are involved in mitochondrial energy metabolism (Wikipedia). Cardiolipin biosynthesis occurs mainly in the mitochondria, but there also exists an alternative synthesis route for CDP-diacylglycerol that takes place in the endoplasmic reticulum. This second route may supplement this pathway. All membrane-localized enzymes are coloured dark green in the image. First, dihydroxyacetone phosphate (or glycerone phosphate) from glycolysis is used by the cytosolic enzyme glycerol-3-phosphate dehydrogenase [NAD(+)] to synthesize sn-glycerol 3-phosphate. Second, the mitochondrial outer membrane enzyme glycerol-3-phosphate acyltransferase esterifies an acyl-group to the sn-1 position of sn-glycerol 3-phosphate to form 1-acyl-sn-glycerol 3-phosphate (lysophosphatidic acid or LPA). Third, the enzyme 1-acyl-sn-glycerol-3-phosphate acyltransferase converts LPA into phosphatidic acid (PA or 1,2-diacyl-sn-glycerol 3-phosphate) by esterifying an acyl-group to the sn-2 position of the glycerol backbone. PA is then transferred to the inner mitochondrial membrane to continue cardiolipin synthesis. Fourth, magnesium-dependent phosphatidate cytidylyltransferase catalyzes the conversion of PA into CDP-diacylglycerol. Fifth, CDP-diacylglycerol--glycerol-3-phosphate 3-phosphatidyltransferase synthesizes phosphatidylglycerophosphate (PGP). Sixth, phosphatidylglycerophosphatase and protein-tyrosine phosphatase dephosphorylates PGP to form phosphatidylglycerol (PG). Last, cardiolipin synthase catalyzes the synthesis of cardiolipin by transferring a phosphatidyl group from a second CDP-diacylglycerol to PG. It requires a divalent metal cation cofactor.

Reactions among these elements:
1. Dihydroxyacetone phosphate + NADH => Glycerol 3-phosphate + NAD; catalysed by Glycerol-3-phosphate dehydrogenase [NAD(+)], cytoplasmic (Gpd1)
2. LysoPA(18:0/0:0) + Docosahexaenoyl-CoA => PA(18:0/22:6(4Z,7Z,10Z,13Z,16Z,19Z)) + Coenzyme A; catalysed by 1-Acyl-sn-glycerol-3-phosphate acyltransferase epsilon (Agpat5)
3. Cytidine triphosphate + PA(18:0/22:6(4Z,7Z,10Z,13Z,16Z,19Z)) => Pyrophosphate + CDP-DG(18:0/22:6(4Z,7Z,10Z,13Z,16Z,19Z)); catalysed by Phosphatidate cytidylyltransferase 2 (Cds2)
4. CDP-DG(18:0/22:6(4Z,7Z,10Z,13Z,16Z,19Z)) + Glycerol 3-phosphate => PGP(18:0/22:6(4Z,7Z,10Z,13Z,16Z,19Z)) + Cytidine monophosphate; catalysed by CDP-diacylglycerol--glycerol-3-phosphate 3-phosphatidyltransferase, mitochondrial (Pgs1)

Proteins:
Glycerol-3-phosphate dehydrogenase [NAD(+)], cytoplasmic (Gpd1, P13707); Glycerol-3-phosphate dehydrogenase [NAD(+)], cytoplasmic (Gpd1, Q5DTS5); 1-Acyl-sn-glycerol-3-phosphate acyltransferase epsilon (Agpat5, Q9D1E8); 1-acyl-sn-glycerol-3-phosphate acyltransferase epsilon (Agpat5, Q8CGN6); Phosphatidate cytidylyltransferase 2 (Cds2, Q99L43); Phosphatidate cytidylyltransferase 2 (Cds2, Q6NSU1); CDP-diacylglycerol--glycerol-3-phosphate 3-phosphatidyltransferase, mitochondrial (Pgs1, Q8BHF7); CDP-diacylglycerol--glycerol-3-phosphate 3-phosphatidyltransferase, mitochondrial (Pgs1, Q8R4R7); Phosphatidylglycerophosphatase and protein-tyrosine phosphatase 1 (Ptpmt1, Q66GT5); Phosphatidylglycerophosphatase and protein-tyrosine phosphatase 1 (Ptpmt1, Q9D622); Glycerol-3-phosphate acyltransferase; Cardiolipin synthase

Genes in the diagram:
Gpam, Crls1

Metabolites:
CDP-DG(18:0/22:6(4Z,7Z,10Z,13Z,16Z,19Z)); Coenzyme A; Cytidine monophosphate; Cytidine triphosphate; Dihydroxyacetone phosphate; Docosahexaenoyl-CoA; Glycerol 3-phosphate; Heptadecanoyl-CoA; Hydrogen Ion; LysoPA(18:0/0:0); NAD; NADH; PA(18:0/22:6(4Z,7Z,10Z,13Z,16Z,19Z)); PG(16:0/16:0); PGP(18:0/22:6(4Z,7Z,10Z,13Z,16Z,19Z)); Phosphate; Pyrophosphate; Water

References:
PMID 3027100, PMID 3755721, PMID 3015943, PMID 1721057, PMID 16682971, PMID 16141072